Vitamin A metabolism in Salmonella enterica subsp enterica serovar Kentucky str CVM29188
Subsystem of AGORA2 Salmonella enterica subsp enterica serovar Kentucky str CVM29188, a genome-scale metabolic model of Salmonella enterica subsp enterica serovar Kentucky str CVM29188, version 2.01. It holds 4 reactions and 11 genes.

- NAD+ + All-trans-Retinol <=> H+ + NADH + All-trans-Retinal in the cytosol. Retinol Dehydrogenase (All-Trans) (EC 1.1.1.1, 1.1.1.105), encoded by WP_000864930.1 or SEKA_RS12865 or WP_000645184.1 or SEKA_RS25450 or SEKA_RS11990 or WP_000152563.1 or SEKA_RS08810.
- All-trans-Retinol <=> 11-cis-retinol in the cytosol. Retinol Isomerase (11-Cis) (EC 5.2.1.7), encoded by WP_001216339.1.
- Palmitoyl-CoA (n-C16:0CoA) + 11-cis-retinol <=> 11-Cis-Retinyl-Palmitate + CoA in the cytosol. Long-Chain-Alcohol O-Fatty-Acyltransferase (EC 2.3.1.75, 2.3.1.76, 2.3.1.135), encoded by SEKA_RS15850 or WP_000582915.1 or WP_000086692.1.
- Acyl coenzyme A + All-trans-Retinol <=> Retinyl Ester + CoA + H+ in the cytosol. Acyl-CoA:retinol O-acyltransferase, encoded by WP_000582915.1 or SEKA_RS15850 or WP_000086692.1.